bin_005 (David-Lee86/min-com-choc): NADH repair (prokaryotes)
Organism: an organism or community that the file does not name
4 reactions and 3 genes.

1. RXN-12753
   NADH + H2O -> (S)-NADHX  (cytosol)

2. (6S)-6beta-hydroxy-1,4,5,6-tetrahydronicotinamide-adenine-dinucleotide hydro-lyase (ADP-hydrolysing; NADH-forming)
   (S)-NADHX + ADP -> H+ + NADH + AMP + phosphate  (cytosol)
   Genes: bin_005_contig35_99520_100341_-

3. RXN-12754
   NADH + H2O -> (R)-NADHX  (cytosol)

4. (6R)-6beta-hydroxy-1,4,5,6-tetrahydronicotinamide-adenine-dinucleotide 6-epimerase
   (R)-NADHX -> (S)-NADHX  (cytosol)
   Genes: (bin_005_contig25_142507_142869_+) or (bin_005_contig35_99520_100341_-) or (bin_005_contig25_142929_143201_+)

Genes: bin_005_contig35_99520_100341_-, bin_005_contig25_142507_142869_+, bin_005_contig25_142929_143201_+